Model Exported from COBRA Toolbox (emilpaulitz/PCM): Sulfur metabolism
Organism: an organism or community that the file does not name
10 reactions and 5 genes.

- H2O, water + O2, oxygen + Sulfite + 0.448197 prot_standard → Hydrogen peroxide + Sulfate in the chloroplast. sulfite:oxygen oxidoreductase (EC 1.8.3.1), no gene assigned. Rhea 24600, 24601; KEGG R00533; MetaNetX MNXR104649. Imported from aragem model, gpr from Uniprot
- O-Acetyl-L-serine + Hydrosulfide + 0.0413889 prot_G00608 → Acetate + Cysteine in the chloroplast. O3-acetyl-L-serine:hydrogen-sulfide 2-amino-2-carboxyethyltransferase; (EC 2.5.1.47), encoded by ATAre_1_2G41930. Rhea 14829, 14830; KEGG R00897; MetaNetX MNXR97007.
- H2O, water + 3'-Phosphoadenylyl sulfate + 0.448197 prot_standard → Orthophosphate + 4 H+, proton + Adenosine 5-phosphosulfate in the chloroplast. 3'-phospho-5'-adenylyl sulfate 3'-phosphohydrolase (EC 3.1.3.7), no gene assigned. Rhea 77639, 77640; KEGG R00508; MetaNetX MNXR190738. Imported from aragem model, gpr from Uniprot
- Adenosine 5-triphosphate + 3 H+, proton + Adenosine 5-phosphosulfate + 0.165483 prot_Q43295 → Adenosine 5-diphosphate + 3'-Phosphoadenylyl sulfate in the chloroplast. ATP:adenylylsulfate 3'-phosphotransferase (EC 2.7.1.25), encoded by At2g14750. Rhea 24152, 24153; KEGG R00509; MetaNetX MNXR190488. Imported from aragem model, gpr from Uniprot
- Adenosine 5-triphosphate + 3 H+, proton + Adenosine 5-phosphosulfate + 0.17765 prot_O49196 → Adenosine 5-diphosphate + 3'-Phosphoadenylyl sulfate in the chloroplast. ATP:adenylylsulfate 3'-phosphotransferase (EC 2.7.1.25), encoded by At4g39940. Rhea 24152, 24153; KEGG R00509; MetaNetX MNXR190488. Imported from aragem model, gpr from Uniprot
- Adenosine 5-triphosphate + 3 H+, proton + Adenosine 5-phosphosulfate + 0.18925 prot_Q84JF0 → Adenosine 5-diphosphate + 3'-Phosphoadenylyl sulfate in the chloroplast. ATP:adenylylsulfate 3'-phosphotransferase (EC 2.7.1.25), encoded by At5g67520. Rhea 24152, 24153; KEGG R00509; MetaNetX MNXR190488. Imported from aragem model, gpr from Uniprot
- H+, proton + O-Succinyl-L-homoserine + Hydrosulfide + 0.448197 prot_standard → Succinate + Homocysteine in the chloroplast. O4-succinyl-L-homoserine:hydrogen sulfide S-(3-amino-3-carboxypropyl)transferase; (EC 2.5.1.48), no gene assigned. Rhea 27826, 27827; KEGG R01288; MetaNetX MNXR104382. Imported from aragem model, gpr from Uniprot
- H+, proton + Succinyl-CoA + Homoserine + 0.448197 prot_standard → O-Succinyl-L-homoserine + Coenzyme A in the chloroplast. succinyl-CoA:L-homoserine O-succinyltransferase (EC 2.3.1.46), no gene assigned. Rhea 22008, 22009; KEGG R01777; MetaNetX MNXR188241.
- O-Succinyl-L-homoserine + Coenzyme A + 0.448197 prot_standard → H+, proton + Succinyl-CoA + Homoserine in the chloroplast. succinyl-CoA:L-homoserine O-succinyltransferase (reversible) (EC 2.3.1.46), no gene assigned. Rhea 22008, 22009; KEGG R01777; MetaNetX MNXR188241.
- H2O, water + Adenosine 5-phosphosulfate + 0.0915814 prot_Q8GUN2 → Adenosine 5-monophosphate + 2 H+, proton + Sulfate in the chloroplast. adenylylsulfate sulfohydrolase (EC 3.6.2.1), encoded by At3g56490. Rhea 17041, 17042; KEGG R00531; MetaNetX MNXR106564. Imported from aragem model, gpr from Uniprot

Genes: At2g14750, At4g39940, At5g67520, At3g56490, ATAre_1_2G41930